One subsystem of GCF_964239715.1 (pascalaldo/bigg_models_data), a genome-scale metabolic model of an organism or community that the file does not name: 19 reactions and 26 genes.
The model file names no subsystems; reactions are grouped by the subsystem or pathway that their identifiers have in BiGG, VMH, KEGG or MetaCyc, so a group may be only a fragment of its pathway.

1. Homoserine O-succinyltransferase, EC 2.3.1.46
   L-Homoserine + Succinyl-CoA -> CoA + O-Succinyl-L-homoserine  (cytosol)
   Genes: CLOINNGCF_964239715_10210

2. O-succinylhomoserine lyase (L-cysteine), EC 2.5.1.48
   L-Cysteine + O-Succinyl-L-homoserine -> L-Cystathionine + H+ + Succinate  (cytosol)
   Genes: CLOINNGCF_964239715_09805 or CLOINNGCF_964239715_10205

3. Cystathionine b-lyase, EC 4.4.1.8
   L-Cystathionine + H2O -> L-Homocysteine + Ammonium + Pyruvate  (cytosol)
   Genes: CLOINNGCF_964239715_03460 or CLOINNGCF_964239715_09305 or CLOINNGCF_964239715_14885 or CLOINNGCF_964239715_16490 or CLOINNGCF_964239715_16790

4. Adenosylhomocysteinase, EC 3.3.1.1
   S-Adenosyl-L-homocysteine + H2O <-> Adenosine + L-Homocysteine  (cytosol)
   Genes: CLOINNGCF_964239715_03865

5. Homocysteine S-methyltransferase, EC 2.1.1.10
   S-Adenosyl-L-methionine + L-Homocysteine -> S-Adenosyl-L-homocysteine + H+ + L-Methionine  (cytosol)
   Genes: CLOINNGCF_964239715_16735 or CLOINNGCF_964239715_17075

6. S-adenosylhomocysteine nucleosidase, EC 3.2.2.9
   S-Adenosyl-L-homocysteine + H2O -> Adenine + S-Ribosyl-L-homocysteine  (cytosol)
   Genes: CLOINNGCF_964239715_03865 or CLOINNGCF_964239715_18530

7. S-ribosylhomocysteine cleavage enzyme, EC 4.4.1.21
   S-Ribosyl-L-homocysteine -> 4,5-dihydroxy-2,3-pentanedione + L-Homocysteine  (cytosol)
   Genes: CLOINNGCF_964239715_02830

8. Autoinducer-2 kinase
   ATP + 4,5-dihydroxy-2,3-pentanedione -> ADP + (4S)-4-hydroxy-5-phosphonooxypentane-2,3-dione + H+  (cytosol)
   Genes: CLOINNGCF_964239715_02350

9. Phospho-AI-2 isomerase
   (4S)-4-hydroxy-5-phosphonooxypentane-2,3-dione -> 3-hydroxy-5-phosphonooxypentane-2,4-dione  (cytosol)

10. 3-hydroxy-2,4-pentadione 5-phosphate thiolase
   CoA + 3-hydroxy-5-phosphonooxypentane-2,4-dione -> Acetyl-CoA + Dihydroxyacetone phosphate  (cytosol)

11. Homoserine O trans acetylase, EC 2.3.1.31
   Acetyl-CoA + L-Homoserine -> O Acetyl L homoserine + CoA  (cytosol)
   Genes: CLOINNGCF_964239715_09805 or CLOINNGCF_964239715_10210

12. O acetylhomoserine  thiol  lyase, EC 2.5.1.49
   O Acetyl L homoserine + Methanethiol -> Acetate + H+ + L-Methionine  (cytosol)
   Genes: CLOINNGCF_964239715_10205 and CLOINNGCF_964239715_19685

13. Methionine adenosyltransferase, EC 2.5.1.6
   ATP + H2O + L-Methionine -> S-Adenosyl-L-methionine + Phosphate + Diphosphate  (cytosol)
   Genes: CLOINNGCF_964239715_03505 or CLOINNGCF_964239715_04755

14. Cytosine 5 methyltransferase, EC 2.1.1.37
   S-Adenosyl-L-methionine + Cytosine <-> 5-Methylcytosine + S-Adenosyl-L-homocysteine + H+  (cytosol)
   Genes: CLOINNGCF_964239715_12545

15. O acetylhomoserine  thiol  lyase, EC 2.5.1.49
   O Acetyl L homoserine + Hydrogen sulfide -> Acetate + H+ + L-Homocysteine  (cytosol)
   Genes: CLOINNGCF_964239715_09805 or CLOINNGCF_964239715_10205

16. Methionine synthase, EC 2.1.1.13
   5-Methyltetrahydrofolate + L-Homocysteine -> H+ + L-Methionine + 5,6,7,8-Tetrahydrofolate  (cytosol)
   Genes: CLOINNGCF_964239715_17070 or CLOINNGCF_964239715_17075 or CLOINNGCF_964239715_17585

17. O-succinylhomoserine lyase (H2S), EC 2.5.1.-, 2.5.1.48
   Hydrogen sulfide + O-Succinyl-L-homoserine <-> H+ + L-Homocysteine + Succinate  (cytosol)
   Genes: CLOINNGCF_964239715_09805

18. L-methionine-S-oxide reductase, EC 1.8.4.13, 1.8.4.14
   L-Methionine Sulfoxide + Reduced thioredoxin -> H2O + L-Methionine + Oxidized thioredoxin  (cytosol)
   Genes: CLOINNGCF_964239715_00430 or CLOINNGCF_964239715_03320 or CLOINNGCF_964239715_16530 or CLOINNGCF_964239715_17890 or (CLOINNGCF_964239715_00430 and CLOINNGCF_964239715_16530) or (CLOINNGCF_964239715_03320 and CLOINNGCF_964239715_16530) or (CLOINNGCF_964239715_07935 and CLOINNGCF_964239715_16530) or (CLOINNGCF_964239715_07935 and CLOINNGCF_964239715_17890) or (CLOINNGCF_964239715_14430 and CLOINNGCF_964239715_16530) or (CLOINNGCF_964239715_14430 and CLOINNGCF_964239715_17890)

19. L-methionine-R-sulfoxide reductase, EC 1.8.4.14
   L-methionine-R-sulfoxide + Reduced thioredoxin -> H2O + L-Methionine + Oxidized thioredoxin  (cytosol)
   Genes: CLOINNGCF_964239715_00430 or CLOINNGCF_964239715_03320 or CLOINNGCF_964239715_07935 or CLOINNGCF_964239715_16530 or CLOINNGCF_964239715_17890 or (CLOINNGCF_964239715_07935 and CLOINNGCF_964239715_16530) or (CLOINNGCF_964239715_07935 and CLOINNGCF_964239715_17890) or (CLOINNGCF_964239715_14430 and CLOINNGCF_964239715_16530) or (CLOINNGCF_964239715_14430 and CLOINNGCF_964239715_17890)

Genes: CLOINNGCF_964239715_03865, CLOINNGCF_964239715_18530, CLOINNGCF_964239715_10205, CLOINNGCF_964239715_19685, CLOINNGCF_964239715_09805, CLOINNGCF_964239715_02350, CLOINNGCF_964239715_03460, CLOINNGCF_964239715_09305, CLOINNGCF_964239715_14885, CLOINNGCF_964239715_16490, CLOINNGCF_964239715_16790, CLOINNGCF_964239715_12545, CLOINNGCF_964239715_16735, CLOINNGCF_964239715_17075, CLOINNGCF_964239715_10210, CLOINNGCF_964239715_03505, CLOINNGCF_964239715_04755, CLOINNGCF_964239715_17070, CLOINNGCF_964239715_17585, CLOINNGCF_964239715_00430, CLOINNGCF_964239715_03320, CLOINNGCF_964239715_16530, CLOINNGCF_964239715_17890, CLOINNGCF_964239715_07935, CLOINNGCF_964239715_14430, CLOINNGCF_964239715_02830

Subsystem: Methionine Metabolism